Cardiolipin Biosynthesis CL(22:5(4Z,7Z,10Z,13Z,16Z)/18:2(9Z,12Z)/16:0/14:0) (SMP0325268)

Organism: Mus musculus
Category: Metabolite Pathway / Metabolic

Reactions among these elements
1. Dihydroxyacetone phosphate + NADH => Glycerol 3-phosphate + NAD; catalyst: Glycerol-3-phosphate dehydrogenase [NAD(+)], cytoplasmic (Gpd1)
2. Osbondoyl-CoA + Glycerol 3-phosphate => Coenzyme A + LysoPA(22:5(4Z,7Z,10Z,13Z,16Z)/0:0); catalyst: Glycerol-3-phosphate acyltransferase (Gpam)
3. LysoPA(22:5(4Z,7Z,10Z,13Z,16Z)/0:0) + Linoleoyl-CoA => PA(22:5(4Z,7Z,10Z,13Z,16Z)/18:2(9Z,12Z)) + Coenzyme A; catalyst: 1-Acyl-sn-glycerol-3-phosphate acyltransferase epsilon (Agpat5)
4. Cytidine triphosphate + PA(22:5(4Z,7Z,10Z,13Z,16Z)/18:2(9Z,12Z)) => Pyrophosphate + CDP-DG(22:5(4Z,7Z,10Z,13Z,16Z)/18:2(9Z,12Z)); catalyst: Phosphatidate cytidylyltransferase 2 (Cds2)
5. CDP-DG(22:5(4Z,7Z,10Z,13Z,16Z)/18:2(9Z,12Z)) + Glycerol 3-phosphate => PGP(22:5(4Z,7Z,10Z,13Z,16Z)/18:2(9Z,12Z)) + Cytidine monophosphate; catalyst: CDP-diacylglycerol--glycerol-3-phosphate 3-phosphatidyltransferase, mitochondrial (Pgs1)

Proteins
Glycerol-3-phosphate dehydrogenase [NAD(+)], cytoplasmic (Gpd1, P13707); Glycerol-3-phosphate dehydrogenase [NAD(+)], cytoplasmic (Gpd1, Q5DTS5); 1-Acyl-sn-glycerol-3-phosphate acyltransferase epsilon (Agpat5, Q9D1E8); 1-acyl-sn-glycerol-3-phosphate acyltransferase epsilon (Agpat5, Q8CGN6); Phosphatidate cytidylyltransferase 2 (Cds2, Q99L43); Phosphatidate cytidylyltransferase 2 (Cds2, Q6NSU1); CDP-diacylglycerol--glycerol-3-phosphate 3-phosphatidyltransferase, mitochondrial (Pgs1, Q8BHF7); CDP-diacylglycerol--glycerol-3-phosphate 3-phosphatidyltransferase, mitochondrial (Pgs1, Q8R4R7); Phosphatidylglycerophosphatase and protein-tyrosine phosphatase 1 (Ptpmt1, Q66GT5); Phosphatidylglycerophosphatase and protein-tyrosine phosphatase 1 (Ptpmt1, Q9D622); Glycerol-3-phosphate acyltransferase; Cardiolipin synthase

Genes in the diagram
Gpam, Crls1

Metabolites
CDP-DG(16:0/14:0); CDP-DG(22:5(4Z,7Z,10Z,13Z,16Z)/18:2(9Z,12Z)); Coenzyme A; Cytidine monophosphate; Cytidine triphosphate; Dihydroxyacetone phosphate; Glycerol 3-phosphate; Hydrogen Ion; Linoleoyl-CoA; LysoPA(22:5(4Z,7Z,10Z,13Z,16Z)/0:0); NAD; NADH; Osbondoyl-CoA; PA(22:5(4Z,7Z,10Z,13Z,16Z)/18:2(9Z,12Z)); PG(16:0/16:0); PGP(22:5(4Z,7Z,10Z,13Z,16Z)/18:2(9Z,12Z)); Phosphate; Pyrophosphate; Water

Description
Cardiolipin (CL) is an important component of the inner mitochondrial membrane where it constitutes about 20% of the total lipid composition. It is essential for the optimal function of numerous enzymes that are involved in mitochondrial energy metabolism (Wikipedia). Cardiolipin biosynthesis occurs mainly in the mitochondria, but there also exists an alternative synthesis route for CDP-diacylglycerol that takes place in the endoplasmic reticulum. This second route may supplement this pathway. All membrane-localized enzymes are coloured dark green in the image. First, dihydroxyacetone phosphate (or glycerone phosphate) from glycolysis is used by the cytosolic enzyme glycerol-3-phosphate dehydrogenase [NAD(+)] to synthesize sn-glycerol 3-phosphate. Second, the mitochondrial outer membrane enzyme glycerol-3-phosphate acyltransferase esterifies an acyl-group to the sn-1 position of sn-glycerol 3-phosphate to form 1-acyl-sn-glycerol 3-phosphate (lysophosphatidic acid or LPA). Third, the enzyme 1-acyl-sn-glycerol-3-phosphate acyltransferase converts LPA into phosphatidic acid (PA or 1,2-diacyl-sn-glycerol 3-phosphate) by esterifying an acyl-group to the sn-2 position of the glycerol backbone. PA is then transferred to the inner mitochondrial membrane to continue cardiolipin synthesis. Fourth, magnesium-dependent phosphatidate cytidylyltransferase catalyzes the conversion of PA into CDP-diacylglycerol. Fifth, CDP-diacylglycerol--glycerol-3-phosphate 3-phosphatidyltransferase synthesizes phosphatidylglycerophosphate (PGP). Sixth, phosphatidylglycerophosphatase and protein-tyrosine phosphatase dephosphorylates PGP to form phosphatidylglycerol (PG). Last, cardiolipin synthase catalyzes the synthesis of cardiolipin by transferring a phosphatidyl group from a second CDP-diacylglycerol to PG. It requires a divalent metal cation cofactor.

References
PMID 3027100, PMID 3755721, PMID 3015943, PMID 1721057, PMID 16682971, PMID 16141072